Pyruvate metabolism in Ligilactobacillus agilis
Subsystem of Lactobacillus agilis strain Marseille (Tjmoutinho/Lactobacillus), a genome-scale metabolic model of Ligilactobacillus agilis. It holds 6 reactions and 10 genes.
The model file names no subsystems; reactions are grouped by the subsystem or pathway that their identifiers have in BiGG, VMH, KEGG or MetaCyc, so a group may be only a fragment of its pathway.

- 2 Cytochrome c3+ + D-Lactate ⇌ Pyruvate + 2 H+ + 2 Cytochrome c2+ in the cytosol. (R)-Lactate:ferricytochrome-c 2-oxidoreductase (EC 1.1.2.4), encoded by 1601_._5_._peg_._1958 or 1601_._5_._peg_._616.
- NAD + D-Lactate ⇌ NADH + Pyruvate + H+ in the cytosol. (R)-Lactate:NAD+ oxidoreductase (EC 1.1.1.28), encoded by (1601_._5_._peg_._1958 or 1601_._5_._peg_._616) or (1601_._5_._peg_._1958 or 1601_._5_._peg_._616).
- 2 Cytochrome c3+ + L-Lactate ⇌ Pyruvate + 2 H+ + 2 Cytochrome c2+ in the cytosol. (S)-Lactate:ferricytochrome-c 2-oxidoreductase (EC 1.1.2.3), encoded by 1601_._5_._peg_._269 or 1601_._5_._peg_._446.
- Acetyl-CoA + Formate ⇌ CoA + Pyruvate in the cytosol. Acetyl-CoA:formate C-acetyltransferase (EC 2.3.1.54), encoded by (1601_._5_._peg_._1778 or 1601_._5_._peg_._187) or (1601_._5_._peg_._1779 or 1601_._5_._peg_._186).
- Oxaloacetate + H+ → CO2 + Pyruvate in the cytosol. oxaloacetate carboxy-lyase (pyruvate-forming) (EC 1.1.1.38, 1.1.1.40, 4.1.1.112), encoded by 1601_._5_._peg_._1838.
- NAD + L-Malate → NADH + CO2 + Pyruvate in the cytosol. (S)-malate:NAD+ oxidoreductase (decarboxylating) (EC 1.1.1.38, 1.1.1.39), encoded by 1601_._5_._peg_._1038.